One subsystem of AGORA2 Escherichia coli KTE123, a genome-scale metabolic model of Escherichia coli KTE123, version 2.01: 34 reactions and 86 genes.

1. S-(2-Hydroxyacyl)glutathione hydrolase
   H2O + S-(2-Hydroxyacyl)glutathione <-> 2-Hydroxy carboxylate + Reduced glutathione  (cytosol)
   Genes: WP_001305312.1

2. Lactoylglutathione Lyase, EC 4.4.1.5
   Reduced glutathione + methylglyoxal -> (R)-S-lactoylglutathionate(1-)  (cytosol)
   Genes: A1YA_RS05645 or WP_001237802.1

3. Hydroxyacylglutathione Hydrolase, EC 3.1.2.6
   H2O + (R)-S-lactoylglutathionate(1-) -> Reduced glutathione + H+ + D-lactate  (cytosol)
   Genes: (A1YA_RS12325 or WP_001052741.1) or WP_001305312.1

4. D-Lactate dehydrogenase irreversible, EC 1.1.2.4, 1.1.2.5
   2 Ferricytochrome c + D-lactate -> 2 Ferrocytochrome C + 2 H+ + Pyruvate  (cytosol)
   Genes: WP_000097372.1 or A1YA_RS02930 or A1YA_RS06610

5. 2-aceto-2-hydroxybutanoate synthase, EC 2.2.1.6
   2-Oxobutanoate + H+ + Pyruvate -> (S)-2-Aceto-2-hydroxybutanoate + CO2  (cytosol)
   Genes: WP_000168473.1 or WP_001387298.1 or WP_000751617.1

6. D-Lactate Dehydrogenase, EC 1.1.1.28
   D-lactate + NAD+ <-> H+ + NADH + Pyruvate  (cytosol)
   Genes: (A1YA_RS06610 or WP_000097372.1 or A1YA_RS02930) or (A1YA_RS06610 or WP_000097372.1 or A1YA_RS02930)

7. pyruvate formate lyase, EC 2.3.1.54
   CoA + Pyruvate -> Acetyl-CoA + Formate  (cytosol)
   Genes: (A1YA_RS15025 or A1YA_RS16240 or A1YA_RS09320 or A1YA_RS20560) or (A1YA_RS16235 or A1YA_RS08855 or A1YA_RS09315 or A1YA_RS15030)

8. acetaldehyde dehydrogenase (acetylating), EC 1.2.1.10
   Acetaldehyde + CoA + NAD+ <-> Acetyl-CoA + H+ + NADH  (cytosol)
   Genes: A1YA_RS01225 or A1YA_RS07410

9. Acetyl-CoA:carbon-dioxide ligase (ADP-forming), EC 6.4.1.2
   Acetyl-CoA + Carboxybiotin-carboxyl-carrier protein -> Holocarboxylase (biotin covalent bound to Lys residue of apoC) + Malonyl-CoA  (cytosol)
   Genes: A1YA_RS12460 and A1YA_RS02045

10. Pyruvate-flavodoxin oxidoreductase (EC 1.2.7.-), EC 1.2.7.1
   Acetyl-CoA + CO2 + Reduced ferredoxin <-> CoA + Oxidized ferredoxin + H+ + Pyruvate  (cytosol)
   Genes: A1YA_RS06625

11. pyruvate oxidase, EC 1.2.2.2
   H2O + Pyruvate + Ubiquinone-8 -> Acetate + CO2 + Ubiquinol-8  (cytosol)
   Genes: A1YA_RS09080

12. acetate kinase, EC 2.7.2.1
   Acetate + ATP <-> Acetyl phosphate + ADP  (cytosol)
   Genes: (A1YA_RS02145 or WP_000095707.1 or A1YA_RS20555 or A1YA_RS14995) or (A1YA_RS20555 or A1YA_RS14995 or WP_001298325.1)

13. acylphosphatase (2), EC 3.6.1.7
   Acetyl phosphate + H2O -> Acetate + H+ + phosphate  (cytosol)
   Genes: A1YA_RS08565

14. Pyrophosphate:acetate phosphotransferase
   Acetate + Diphosphate -> Acetyl phosphate + phosphate  (cytosol)
   Genes: WP_000428628.1 or WP_000240546.1 or A1YA_RS14255 or WP_000661611.1 or WP_000855406.1 or A1YA_RS16890 or A1YA_RS10930 or A1YA_RS11830 or WP_000037984.1

15. phosphotransacetylase, EC 2.3.1.8
   Acetyl-CoA + phosphate <-> Acetyl phosphate + CoA  (cytosol)
   Genes: WP_000584522.1 or A1YA_RS02140 or WP_000086709.1

16. pyruvate oxidase, EC 1.2.3.3
   H+ + O2 + phosphate + Pyruvate -> Acetyl phosphate + CO2 + Hydrogen peroxide  (cytosol)
   Genes: WP_000815373.1

17. Formate-hydrogen lyase, EC 1.2.1.2, 1.12.1.2
   Formate + H+ -> CO2 + Hydrogen  (cytosol)

18. D-lactate dehydrogenase, EC 1.1.2.4
   D-lactate + Ubiquinone-8 -> Pyruvate + Ubiquinol-8  (cytosol)
   Genes: WP_000097372.1 or A1YA_RS02930 or A1YA_RS06610

19. L-Citramalyl-CoA hydro-lyase
   (3S)-citramalyl-CoA(5-) <-> H2O + itaconyl-CoA(5-)  (cytosol)
   Genes: A1YA_RS17595

20. aldehyde dehydrogenase (aminoacetaldehyde, nad[c]), EC 1.2.1.3
   Aminoacetaldehyde + H2O + NAD+ <-> Glycine + 2 H+ + NADH  (cytosol)
   Genes: WP_000183978.1 or WP_000997839.1 or WP_000115979.1 or WP_000153502.1

21. (R)-Acetoin racemase
   (R)-Acetoin <-> (S)-Acetoin  (cytosol)
   Genes: WP_000816280.1 or A1YA_RS19275

22. (S)-alpha-hydroxyglutarate dehydrogenase
   NAD+ + (S)-2-Hydroxyglutarate <-> 2-Oxoglutarate + H+ + NADH  (cytosol)
   Genes: WP_001332164.1 or WP_001331592.1

23. 2-Oxogluterate synthase, EC 1.2.4.2, 1.8.1.4, 2.3.1.61
   CO2 + NADH + Succinyl-CoA -> 2-Oxoglutarate + CoA + NAD+  (cytosol)
   Genes: (A1YA_RS09770 or A1YA_RS15650) or A1YA_RS15640 or (A1YA_RS09765 or A1YA_RS15645)

24. alcohol dehydrogenase (glycerol), EC 1.1.1.1
   D-Glyceraldehyde + H+ + NADH <-> Glycerol + NAD+  (cytosol)
   Genes: WP_001058819.1 or A1YA_RS11795 or A1YA_RS07410 or WP_000135343.1 or WP_000234743.1 or A1YA_RS06290 or WP_000645197.1 or A1YA_RS09945 or WP_000737377.1 or WP_000061766.1 or A1YA_RS16620 or A1YA_RS14165 or A1YA_RS18205

25. Dihydroxyacetone phosphotransferase, EC 2.7.1.121
   glycerone + Phosphoenolpyruvate -> Dihydroxyacetone phosphate + Pyruvate  (cytosol)
   Genes: A1YA_RS07605 or A1YA_RS07605 or A1YA_RS07605 or A1YA_RS07600 or A1YA_RS07605 or A1YA_RS07595

26. Methylglyoxal Synthase, EC 4.2.3.3
   Dihydroxyacetone phosphate -> methylglyoxal + phosphate  (cytosol)
   Genes: WP_001295939.1 or A1YA_RS08590

27. Lactaldehyde Dehydrogenase, EC 1.2.1.22
   H2O + (S)-lactaldehyde + NAD+ -> 2 H+ + L-lactate + NADH  (cytosol)
   Genes: A1YA_RS18215 or A1YA_RS14965 or A1YA_RS06545

28. S lactate acetaldehyde lyase formate forming
   L-lactate -> Acetaldehyde + Formate  (cytosol)
   Genes: A1YA_RS13470

29. L-Lactate dehydrogenase, irreversible
   2 Ferricytochrome c + L-lactate -> 2 Ferrocytochrome C + 2 H+ + Pyruvate  (cytosol)
   Genes: A1YA_RS18135

30. L-Lactate dehydrogenase (ubiquinone), EC 1.1.2.3
   L-lactate + Ubiquinone-8 -> Pyruvate + Ubiquinol-8  (cytosol)
   Genes: A1YA_RS18135

31. L-Lactate dehydrogenase (menaquinone), EC 1.1.2.3
   L-lactate + Menaquinone 8 -> Menaquinol 8 + Pyruvate  (cytosol)
   Genes: A1YA_RS18135

32. Lactaldehyde reductase (glycolaldehyde)
   glycolaldehyde + H+ + NADH <-> 1,2-Ethanediol + NAD+  (cytosol)
   Genes: A1YA_RS22350 or WP_001363011.1

33. Malic Enzyme (NADP), EC 1.1.1.40
   L-malate + NADP+ -> CO2 + NADPH + Pyruvate  (cytosol)
   Genes: WP_000342651.1 or A1YA_RS01185

34. phosphoenolpyruvate carboxylase, EC 4.1.1.31
   CO2 + H2O + Phosphoenolpyruvate -> H+ + Oxaloacetate + phosphate  (cytosol)
   Genes: WP_001005584.1 or A1YA_RS16215

Subsystem: Pyruvate metabolism